model_uvarum (saranicolesousa/S4WC): Cholesterol metabolism
Organism: an organism or community that the file does not name
5 reactions and 5 genes.
The model file names no subsystems; reactions are grouped by the subsystem or pathway that their identifiers have in BiGG, VMH, KEGG or MetaCyc, so a group may be only a fragment of its pathway.

- CoA + H+ + Hydroxymethylglutaryl-CoA <-> Acetoacetyl-CoA + Acetyl-CoA + H2O in the cytosol. Hydroxymethylglutaryl CoA synthase (EC 2.3.3.10), encoded by ERG13. MetaNetX MNXR100660.
- CoA + H+ + Hydroxymethylglutaryl-CoA <-> Acetoacetyl-CoA + Acetyl-CoA + H2O in the mitochondria. Hydroxymethylglutaryl CoA synthase  mitochondrial (EC 2.3.3.10), encoded by ERG13. MetaNetX MNXR100660.
- 2 H+ + Lanosterol + 3 NADPH + 3 O2 -> 4,4-Dimethyl-5alpha-cholesta-8,14,24-trien-3beta-ol + Formate + 4 H2O + 3 NADP+ in the cytosol. Cytochrome P450 lanosterol 14 alpha demethylase  NADP, encoded by ERG11 and NCP1. MetaNetX MNXR101115.
- Farnesyl diphosphate + Isopentenyl diphosphate -> Geranylgeranyl diphosphate + Diphosphate in the cytosol. Farnesyltranstransferase (EC 2.5.1.29), encoded by GMM41876.1. Rhea 17656, 17653; KEGG R02061; MetaNetX MNXR99650.
- H+ + NADPH + O2 + Squalene -> (S)-2,3-Epoxysqualene + H2O + NADP+ in the endoplasmic reticulum. Squalene epoxidase  endoplasmic reticular  NADP (EC 1.14.13.132, 1.14.99.7, 1.14.14.17), encoded by ERG1 and NCP1. KEGG R02874; MetaNetX MNXR104447.